One subsystem of W292_S349.asm1 (Gibbons-Lab/2023_cdiff_venturelli), a genome-scale metabolic model of an organism or community that the file does not name: 12 reactions and 18 genes.
The model file names no subsystems; reactions are grouped by the subsystem or pathway that their identifiers have in BiGG, VMH, KEGG or MetaCyc, so a group may be only a fragment of its pathway.

- D-Erythrose 4-phosphate + H2O + Phosphoenolpyruvate => 2-Dehydro-3-deoxy-D-arabino-heptonate 7-phosphate + Phosphate in the cytosol. 3-deoxy-D-arabino-heptulosonate 7-phosphate synthetase (EC 2.5.1.54), encoded by W292_S349_k141_60_148 or W292_S349_k141_95_236. Rhea 14717, 14718; KEGG R01826; MetaNetX MNXR97218.
- 2-Dehydro-3-deoxy-D-arabino-heptonate 7-phosphate => 3-Dehydroquinate + Phosphate in the cytosol. 3-dehydroquinate synthase (EC 4.2.3.4), encoded by W292_S349_k141_60_147. Rhea 21968, 21969; KEGG R03083; MetaNetX MNXR97447.
- 3-Dehydroquinate => 3-Dehydroshikimate + H2O in the cytosol. 3-dehydroquinate dehydratase, irreversible (EC 4.2.1.10), encoded by W292_S349_k141_25_25 or W292_S349_k141_53_53 or W292_S349_k141_99_146. Rhea 21096, 21097; KEGG R03084; MetaNetX MNXR97449.
- 3-Dehydroshikimate + H+ + NADPH <=> NADP+ + Shikimate in the cytosol. Shikimate dehydrogenase (EC 1.1.1.25, 1.1.1.282), encoded by W292_S349_k141_60_143 or W292_S349_k141_67_12. Rhea 17737, 17738; KEGG R02413; MetaNetX MNXR104378.
- ATP + Shikimate => ADP + H+ + Shikimate 5-phosphate in the cytosol. Shikimate kinase (EC 2.7.1.71), encoded by W292_S349_k141_60_142. Rhea 13121, 13122; KEGG R02412; MetaNetX MNXR104379.
- Phosphoenolpyruvate + Shikimate 5-phosphate <=> 5-O-(1-Carboxyvinyl)-3-phosphoshikimate + Phosphate in the cytosol. 3-phosphoshikimate 1-carboxyvinyltransferase (EC 2.5.1.19), encoded by W292_S349_k141_60_146. Rhea 21256, 21257; KEGG R03460; MetaNetX MNXR103226.
- 5-O-(1-Carboxyvinyl)-3-phosphoshikimate => Chorismate + Phosphate in the cytosol. Chorismate synthase (EC 4.2.3.5), encoded by W292_S349_k141_60_145. Rhea 21020, 21021; KEGG R01714; MetaNetX MNXR96709.
- Chorismate => Prephenate in the cytosol. Chorismate mutase (EC 5.4.99.5), encoded by W292_S349_k141_60_144. Rhea 13897, 13898; KEGG R01715; MetaNetX MNXR96708.
- NAD+ + Prephenate => 3-(4-Hydroxyphenyl)pyruvate + CO2 + NADH in the cytosol. Prephenate dehydrogenase (EC 1.3.1.12), encoded by W292_S349_k141_60_141. Rhea 13869, 13870; KEGG R01728; MetaNetX MNXR103121.
- 2-Oxoglutarate + L-Tyrosine <=> 3-(4-Hydroxyphenyl)pyruvate + L-Glutamate in the cytosol. Tyrosine transaminase (EC 2.6.1.1, 2.6.1.5, 2.6.1.57, 2.6.1.9), encoded by W292_S349_k141_78_88 or W292_S349_k141_80_21 or W292_S349_k141_82_1 or W292_S349_k141_95_356 or W292_S349_k141_99_128. Rhea 15093, 15094; KEGG R00734; MetaNetX MNXR105000.
- 2-Oxoglutarate + L-Phenylalanine <=> L-Glutamate + Phenylpyruvate in the cytosol. Phenylalanine transaminase (EC 2.6.1.1, 2.6.1.5, 2.6.1.57, 2.6.1.9), encoded by W292_S349_k141_78_88 or W292_S349_k141_80_21 or W292_S349_k141_82_1 or W292_S349_k141_95_356 or W292_S349_k141_99_128. Rhea 25152, 25153; KEGG R00694; MetaNetX MNXR126234.
- H+ + Prephenate => CO2 + H2O + Phenylpyruvate in the cytosol. Prephenate dehydratase (EC 4.2.1.51, 4.2.1.91), encoded by W292_S349_k141_60_144. Rhea 21648, 21649; KEGG R01373; MetaNetX MNXR126086.

Genes: W292_S349_k141_60_144, W292_S349_k141_60_145, W292_S349_k141_60_148, W292_S349_k141_95_236, W292_S349_k141_60_147, W292_S349_k141_25_25, W292_S349_k141_53_53, W292_S349_k141_99_146, W292_S349_k141_78_88, W292_S349_k141_80_21, W292_S349_k141_82_1, W292_S349_k141_95_356, W292_S349_k141_99_128, W292_S349_k141_60_141, W292_S349_k141_60_146, W292_S349_k141_60_143, W292_S349_k141_67_12, W292_S349_k141_60_142

Subsystem: Tyrosine, Tryptophan, and Phenylalanine Metabolism